One subsystem of allOutput (diCenzo-GC/S_meliloti_pSymA_swapping), a genome-scale metabolic model of an organism or community that the file does not name: 5 reactions and 3 genes.
The model file names no subsystems; reactions are grouped by the subsystem or pathway that their identifiers have in BiGG, VMH, KEGG or MetaCyc, so a group may be only a fragment of its pathway.

reaction | equation | compartment | EC | gene rule | PMID
L-Arabinose:NAD+ 1-oxidoreductase | NAD + L-Arabinose ⇌ NADH + H+ + L-Arabinono-1,4-lactone | cytosol | 1.1.1.46 | unknown gene | -
L-Arabinono-1,4-lactone lactonohydrolase | H2O + L-Arabinono-1,4-lactone ⇌ H+ + L-Arabinonate | cytosol | 3.1.1.15 | unknown gene | -
L-Arabinonate hydro-lyase | L-Arabinonate → H2O + 2-Dehydro-3-deoxy-L-pentonate | cytosol | 4.2.1.25 | Annotated_BL225C.CDS.12217 | -
2-Dehydro-3-deoxy-L-arabinonate hydro-lyase | 2-Dehydro-3-deoxy-L-pentonate ⇌ H2O + 2,5-Dioxopentanoate | cytosol | 4.2.1.141, 4.2.1.43 | unknown gene | -
5-Dehydro-4-deoxy-D-glucarate hydro-lyase (decarboxylating) | H+ + 5-Dehydro-4-deoxy-D-glucarate → H2O + CO2 + 2,5-Dioxopentanoate | cytosol | 4.2.1.41 | Annotated_BL225C.CDS.11804 or (Annotated_BL225C.CDS.12092) | -

Genes: Annotated_BL225C.CDS.11804, Annotated_BL225C.CDS.12092, Annotated_BL225C.CDS.12217

Subsystem: Ascorbate and aldarate metabolism